One subsystem of Results_151012_ethanol_0.25_iMM904_NADcorrected_1127_FTHFLm (tlawrence3/Tasmanian-Devil), a genome-scale metabolic model of Saccharomyces cerevisiae S288C: 4 reactions and 4 genes.
The model file names no subsystems; reactions are grouped by the subsystem or pathway that their identifiers have in BiGG, VMH, KEGG or MetaCyc, so a group may be only a fragment of its pathway.

- Dihydroxyacetone_phosphate => Methylglyoxal + Phosphate in the cytosol. Methylglyoxal synthase (EC 4.2.3.3), no gene assigned.
- H + Methylglyoxal + Nicotinamide adenine dinucleotide phosphate reduced => L_Lactaldehyde + NADP+ in the cytosol. L-Lactaldehyde:NADP+ 1-oxidoreductase (EC 1.1.1.283, 1.2.1.49), encoded by GRE2 [YOL151W] or GRE3 [YHR104W].
- Reduced_glutathione + Methylglyoxal => R S Lactoylglutathione in the cytosol. Lactoylglutathione lyase (EC 4.4.1.5), encoded by GLO1 [YML004C].
- H2O + R S Lactoylglutathione => Reduced_glutathione + H + D_Lactate in the cytosol. Hydroxyacylglutathione hydrolase (EC 3.1.2.6), encoded by GLO2 [YDR272W].

Subsystem: Methylglyoxal Metabolism